# Microbial metabolism in diverse environments - Brachybacterium halotolerans subsp. kimchii (part 1 of 2)
KEGG pathway bhh01120
Organism: Brachybacterium halotolerans subsp. kimchii (Prokaryotes > Bacteria > Actinomycetota > Brachybacterium)
Derived from the reference map by orthology, which does not show that the pathway is active here.
Class: Pathway map

[Pentose phosphate pathway, non-oxidative phase, fructose-6P => ribose-5P (module M00007, complete in this genome)]
(1) D-Fructose 6-phosphate + D-Glyceraldehyde 3-phosphate <=> D-Erythrose 4-phosphate + D-Xylulose 5-phosphate (R01067, EC 2.2.1.1). Catalysed by transketolase: tkt (Bra3105_02710).
(2) D-Erythrose 4-phosphate + D-Fructose 6-phosphate <=> Sedoheptulose 7-phosphate + D-Glyceraldehyde 3-phosphate. Sedoheptulose 7-phosphate + D-Glyceraldehyde 3-phosphate <=> D-Erythrose 4-phosphate + D-Fructose 6-phosphate (R08575, EC 2.2.1.2). Catalysed by transaldolase: tal (Bra3105_02715).
(3) Sedoheptulose 7-phosphate + D-Glyceraldehyde 3-phosphate <=> D-Ribose 5-phosphate + D-Xylulose 5-phosphate (R01641, EC 2.2.1.1). Catalysed by transketolase: tkt.
(4) D-Xylulose 5-phosphate <=> D-Ribulose 5-phosphate. D-Ribulose 5-phosphate <=> D-Xylulose 5-phosphate (R01529, EC 5.1.3.1). Catalysed by ribulose-phosphate 3-epimerase: rpe (Bra3105_02255).
(5) D-Ribulose 5-phosphate <=> D-Ribose 5-phosphate. D-Ribose 5-phosphate <=> D-Ribulose 5-phosphate (R01056, EC 5.3.1.6). Catalysed by ribose 5-phosphate isomerase B: Bra3105_04435, Bra3105_09100, Bra3105_11335.

[Dissimilatory nitrate reduction, nitrate => ammonia (module M00530, complete in this genome)]
(1) Nitrate <=> Nitrite. Nitrite + Acceptor + H2O <=> Nitrate + Reduced acceptor (R00798, EC 1.7.99.-). Catalysed by nitrate reductase / nitrite oxidoreductase, alpha subunit: Bra3105_01070; nitrate reductase / nitrite oxidoreductase, beta subunit: narH (Bra3105_01075); nitrate reductase gamma subunit: narI (Bra3105_01085). Alternatively: Nitrate + Hydroquinone <=> Nitrite + Quinone + H2O (R09497, EC 1.7.5.1). Catalysed by nitrate reductase / nitrite oxidoreductase, alpha subunit: Bra3105_01070; nitrate reductase / nitrite oxidoreductase, beta subunit: narH; nitrate reductase gamma subunit: narI.
(2) Nitrite <=> Ammonia. Ammonia + 3 NAD+ + 2 H2O <=> Nitrite + 3 NADH + 3 H+ (R00787, EC 1.7.1.15). Catalysed by nitrite reductase (NADH) large subunit: nirB (Bra3105_11845); nitrite reductase (NADH) small subunit: nirD (Bra3105_11850).

[Phosphate acetyltransferase-acetate kinase pathway, acetyl-CoA => acetate (module M00579, complete in this genome)]
(1) Acetyl-CoA <=> Acetyl phosphate. Acetyl-CoA + Orthophosphate <=> CoA + Acetyl phosphate (R00230, EC 2.3.1.8). Catalysed by phosphate acetyltransferase: pta (Bra3105_15380).
(2) Acetyl phosphate <=> Acetate. ATP + Acetate <=> ADP + Acetyl phosphate (R00315, EC 2.7.2.1). Catalysed by acetate kinase: Bra3105_15375.

[Pentose phosphate pathway (Pentose phosphate cycle) (module M00004, partly present)]
(1) beta-D-Glucose 6-phosphate <=> D-Glucono-1,5-lactone 6-phosphate. beta-D-Glucose 6-phosphate + NADP+ <=> D-Glucono-1,5-lactone 6-phosphate + NADPH + H+ (R02736, EC 1.1.1.363, 1.1.1.49). Catalysed by glucose-6-phosphate 1-dehydrogenase: zwf (Bra3105_02720). Alternatively: beta-D-Glucose 6-phosphate + NAD+ <=> D-Glucono-1,5-lactone 6-phosphate + NADH + H+ (R10907, EC 1.1.1.363). Catalysed by glucose-6-phosphate 1-dehydrogenase: zwf.
(2) D-Glucono-1,5-lactone 6-phosphate <=> 6-Phospho-D-gluconate. Reaction R02035. No gene is listed for this step.
(3) 6-Phospho-D-gluconate <=> D-Ribulose 5-phosphate. 6-Phospho-D-gluconate + NADP+ <=> D-Ribulose 5-phosphate + CO2 + NADPH + H+ (R01528, EC 1.1.1.44). Catalysed by 6-phosphogluconate dehydrogenase: gndA (Bra3105_15055). Alternatively: 6-Phospho-D-gluconate + NAD+ <=> D-Ribulose 5-phosphate + CO2 + NADH + H+ (R10221, EC 1.1.1.343). Catalysed by 6-phosphogluconate dehydrogenase: gndA.
(4) D-Ribulose 5-phosphate <=> D-Xylulose 5-phosphate. Reaction R01529 (rpe), as in step 4 of module M00007.
(5) From the product of step 3: D-Ribulose 5-phosphate <=> D-Ribose 5-phosphate. Reaction R01056 (Bra3105_04435, Bra3105_09100, Bra3105_11335), as in step 5 of module M00007.
(6) D-Ribose 5-phosphate + D-Xylulose 5-phosphate <=> Sedoheptulose 7-phosphate + D-Glyceraldehyde 3-phosphate. Reaction R01641 (tkt), as in step 3 of module M00007.
(7) Sedoheptulose 7-phosphate + D-Glyceraldehyde 3-phosphate <=> D-Erythrose 4-phosphate + D-Fructose 6-phosphate. Reaction R08575 (tal), as in step 2 of module M00007.
(8) D-Erythrose 4-phosphate + D-Xylulose 5-phosphate <=> D-Fructose 6-phosphate + D-Glyceraldehyde 3-phosphate. Reaction R01067 (tkt), as in step 1 of module M00007.
(9) D-Fructose 6-phosphate <=> alpha-D-Glucose 6-phosphate. alpha-D-Glucose 6-phosphate <=> D-Fructose 6-phosphate (R13199, EC 5.3.1.9). Catalysed by glucose-6-phosphate isomerase: pgi (Bra3105_04805).
(10) alpha-D-Glucose 6-phosphate <=> beta-D-Glucose 6-phosphate (R02739, EC 5.3.1.9). Catalysed by glucose-6-phosphate isomerase: pgi.

[Reductive pentose phosphate cycle (Calvin cycle) (module M00165, partly present)]
(1) CO2 + D-Ribulose 1,5-bisphosphate <=> 3-Phospho-D-glycerate. Reaction R00024. No gene is listed for this step.
(2) 3-Phospho-D-glycerate <=> 3-Phospho-D-glyceroyl phosphate. ATP + 3-Phospho-D-glycerate <=> ADP + 3-Phospho-D-glyceroyl phosphate (R01512, EC 2.7.2.3). Catalysed by phosphoglycerate kinase: Bra3105_02740.
(3) 3-Phospho-D-glyceroyl phosphate <=> D-Glyceraldehyde 3-phosphate. D-Glyceraldehyde 3-phosphate + Orthophosphate + NAD+ <=> 3-Phospho-D-glyceroyl phosphate + NADH + H+ (R01061, EC 1.2.1.12). Catalysed by glyceraldehyde 3-phosphate dehydrogenase (phosphorylating): gap (Bra3105_02745), gap (Bra3105_12590), Bra3105_14835.
(4) D-Glyceraldehyde 3-phosphate <=> Glycerone phosphate (R01015, EC 5.3.1.1). Catalysed by triosephosphate isomerase (TIM): tpiA (Bra3105_02735).
(5) D-Glyceraldehyde 3-phosphate + Glycerone phosphate <=> D-Fructose 1,6-bisphosphate. D-Fructose 1,6-bisphosphate <=> Glycerone phosphate + D-Glyceraldehyde 3-phosphate (R01068, EC 4.1.2.13). Catalysed by fructose-bisphosphate aldolase, class II: fbaA (Bra3105_07295), Bra3105_13770.
(6) D-Fructose 1,6-bisphosphate <=> D-Fructose 6-phosphate. Reaction R00762. No gene is listed for this step.
(7) D-Fructose 6-phosphate + D-Glyceraldehyde 3-phosphate <=> D-Erythrose 4-phosphate + D-Xylulose 5-phosphate. Reaction R01067 (tkt), as in step 1 of module M00007.
(8) D-Erythrose 4-phosphate + Glycerone phosphate <=> Sedoheptulose 1,7-bisphosphate. Sedoheptulose 1,7-bisphosphate <=> Glycerone phosphate + D-Erythrose 4-phosphate (R01829, EC 4.1.2.13). Catalysed by fructose-bisphosphate aldolase, class II: fbaA, Bra3105_13770.
(9) From the product of step 7: D-Erythrose 4-phosphate + D-Fructose 6-phosphate <=> Sedoheptulose 7-phosphate + D-Glyceraldehyde 3-phosphate. Reaction R08575 (tal), as in step 2 of module M00007.
(10) From the product of step 8: Sedoheptulose 1,7-bisphosphate <=> Sedoheptulose 7-phosphate. Reaction R01845. No gene is listed for this step.
(11) Sedoheptulose 7-phosphate + D-Glyceraldehyde 3-phosphate <=> D-Ribose 5-phosphate + D-Xylulose 5-phosphate. Reaction R01641 (tkt), as in step 3 of module M00007.
(12) D-Ribose 5-phosphate <=> D-Ribulose 5-phosphate. Reaction R01056 (Bra3105_04435, Bra3105_09100, Bra3105_11335), as in step 5 of module M00007.
(13) From the product of step 11: D-Xylulose 5-phosphate <=> D-Ribulose 5-phosphate. Reaction R01529 (rpe), as in step 4 of module M00007.
(14) D-Ribulose 5-phosphate <=> D-Ribulose 1,5-bisphosphate. Reaction R01523. No gene is listed for this step.

[Reductive citrate cycle (Arnon-Buchanan cycle) (module M00173, partly present)]
(1) Acetyl-CoA <=> Pyruvate. Reaction R01196 or R10866. No gene is listed for this step.
(2) Pyruvate <=> Phosphoenolpyruvate. ATP + Pyruvate + H2O <=> AMP + Phosphoenolpyruvate + Orthophosphate (R00199, EC 2.7.9.2). Catalysed by pyruvate, water dikinase: ppsA (Bra3105_14845). Alternatively: ATP + Pyruvate + Orthophosphate <=> AMP + Phosphoenolpyruvate + Diphosphate (R00206, EC 2.7.9.1). Catalysed by pyruvate, orthophosphate dikinase: ppdK (Bra3105_07190).
(3) Phosphoenolpyruvate <=> Oxaloacetate. Orthophosphate + Oxaloacetate <=> H2O + Phosphoenolpyruvate + CO2 (R00345, EC 4.1.1.31). Catalysed by phosphoenolpyruvate carboxylase: ppc (Bra3105_14595).
(4) Oxaloacetate <=> (S)-Malate. Reaction R00342. No gene is listed for this step.
(5) (S)-Malate <=> Fumarate. (S)-Malate <=> Fumarate + H2O (R01082, EC 4.2.1.2). Catalysed by fumarate hydratase, class II: Bra3105_16305.
(6) Fumarate <=> Succinate. Quinone + Succinate <=> Hydroquinone + Fumarate (R02164, EC 1.3.5.1). Catalysed by succinate dehydrogenase flavoprotein subunit: Bra3105_16575, sdhA (Bra3105_17100); succinate dehydrogenase iron-sulfur subunit: Bra3105_17095; succinate dehydrogenase cytochrome b subunit: sdhC (Bra3105_17110); succinate dehydrogenase membrane anchor subunit: Bra3105_17105.
(7) Succinate <=> Succinyl-CoA. ATP + Succinate + CoA <=> ADP + Orthophosphate + Succinyl-CoA (R00405, EC 6.2.1.5). Catalysed by succinyl-CoA synthetase alpha subunit: sucD (Bra3105_15535); succinyl-CoA synthetase beta subunit: sucC (Bra3105_15530).
(8) Succinyl-CoA <=> 2-Oxoglutarate. Reaction R01197. No gene is listed for this step.
(9) 2-Oxoglutarate <=> Isocitrate. Isocitrate + NADP+ <=> 2-Oxoglutarate + CO2 + NADPH + H+ (R00267, EC 1.1.1.42). Catalysed by isocitrate dehydrogenase: Bra3105_16795.
(10) Isocitrate <=> cis-Aconitate. Isocitrate <=> cis-Aconitate + H2O (R01900, EC 4.2.1.3). Catalysed by aconitate hydratase: Bra3105_03080, Bra3105_13115.
(11) cis-Aconitate <=> Citrate. Citrate <=> cis-Aconitate + H2O (R01325, EC 4.2.1.3). Catalysed by aconitate hydratase: Bra3105_03080, Bra3105_13115.
(12) Citrate <=> (3S)-Citryl-CoA. Reaction R01322. No gene is listed for this step.
(13) (3S)-Citryl-CoA <=> Oxaloacetate + Acetyl-CoA. Reaction R00354. No gene is listed for this step.

[Semi-phosphorylative Entner-Doudoroff pathway, gluconate => glycerate-3P (module M00308, partly present)]
(1) D-Gluconic acid <=> 2-Dehydro-3-deoxy-D-gluconate. Reaction R01538. No gene is listed for this step.
(2) 2-Dehydro-3-deoxy-D-gluconate <=> 2-Dehydro-3-deoxy-6-phospho-D-gluconate. ATP + 2-Dehydro-3-deoxy-D-gluconate <=> ADP + 2-Dehydro-3-deoxy-6-phospho-D-gluconate (R01541, EC 2.7.1.45). Catalysed by 2-dehydro-3-deoxygluconokinase: Bra3105_12140, Bra3105_13580.
(3) 2-Dehydro-3-deoxy-6-phospho-D-gluconate <=> D-Glyceraldehyde 3-phosphate + Pyruvate (R05605, EC 4.1.2.14). Catalysed by 2-dehydro-3-deoxyphosphogluconate aldolase / (4S)-4-hydroxy-2-oxoglutarate aldolase: Bra3105_12135.
(4) D-Glyceraldehyde 3-phosphate <=> 3-Phospho-D-glyceroyl phosphate. Reaction R01061 (gap, Bra3105_14835), as in step 3 of module M00165.
(5) 3-Phospho-D-glyceroyl phosphate <=> 3-Phospho-D-glycerate. Reaction R01512 (Bra3105_02740), as in step 2 of module M00165.

[Ectoine biosynthesis, aspartate => ectoine (module M00033, partly present)]
(1) L-Aspartate <=> 4-Phospho-L-aspartate. ATP + L-Aspartate <=> ADP + 4-Phospho-L-aspartate (R00480, EC 2.7.2.4). Catalysed by aspartate kinase: Bra3105_08500.
(2) 4-Phospho-L-aspartate <=> L-Aspartate 4-semialdehyde. L-Aspartate 4-semialdehyde + Orthophosphate + NADP+ <=> 4-Phospho-L-aspartate + NADPH + H+ (R02291, EC 1.2.1.11). Catalysed by aspartate-semialdehyde dehydrogenase: Bra3105_08495.
(3) L-Aspartate 4-semialdehyde <=> L-2,4-Diaminobutanoate. L-Glutamate + L-Aspartate 4-semialdehyde <=> 2-Oxoglutarate + L-2,4-Diaminobutanoate (R06977, EC 2.6.1.76). Catalysed by diaminobutyrate-2-oxoglutarate transaminase: Bra3105_06055.
(4) L-2,4-Diaminobutanoate <=> N(gamma)-Acetyldiaminobutyrate. Reaction R06978. No gene is listed for this step.
(5) N(gamma)-Acetyldiaminobutyrate <=> Ectoine. Reaction R06979. No gene is listed for this step.

[Formaldehyde assimilation, ribulose monophosphate pathway (module M00345, partly present)]
(1) D-Ribulose 5-phosphate + Formaldehyde <=> D-arabino-Hex-3-ulose 6-phosphate (R05338, EC 4.1.2.43). Catalysed by 3-hexulose-6-phosphate synthase: Bra3105_16385.
(2) D-arabino-Hex-3-ulose 6-phosphate <=> D-Fructose 6-phosphate (R05339, EC 5.3.1.27). Catalysed by 6-phospho-3-hexuloisomerase: hxlB (Bra3105_16390).
(3) D-Fructose 6-phosphate <=> D-Fructose 1,6-bisphosphate. Reaction R00756. No gene is listed for this step.
(4) D-Fructose 1,6-bisphosphate <=> D-Glyceraldehyde 3-phosphate. Reaction R01068 (fbaA, Bra3105_13770), as in step 5 of module M00165.

[Further reactions]
- Acetyl-CoA <=> Malonyl-CoA. ATP + Acetyl-CoA + HCO3- <=> ADP + Orthophosphate + Malonyl-CoA (R00742, EC 6.4.1.2). Catalysed by acetyl-CoA/propionyl-CoA/long-chain acyl-CoA carboxylase, biotin carboxylase, biotin carboxyl carrier protein: Bra3105_17220.
- Propanoyl-CoA <=> (S)-Methylmalonyl-CoA. ATP + Propanoyl-CoA + HCO3- <=> ADP + Orthophosphate + (S)-Methylmalonyl-CoA (R01859, EC 6.4.1.3). Catalysed by acetyl-CoA/propionyl-CoA/long-chain acyl-CoA carboxylase, biotin carboxylase, biotin carboxyl carrier protein: Bra3105_17220; propionyl-CoA/long-chain acyl-CoA carboxylase carboxyl transferase subunit: Bra3105_17240.
- Acetoacetyl-CoA <=> Acetyl-CoA. 2 Acetyl-CoA <=> CoA + Acetoacetyl-CoA (R00238, EC 2.3.1.9). Catalysed by acetyl-CoA C-acetyltransferase: Bra3105_12660, Bra3105_16095.
- Catechol <=> 2-Hydroxymuconate semialdehyde. Catechol + Oxygen <=> 2-Hydroxymuconate semialdehyde (R00816, EC 1.13.11.2). Catalysed by catechol 2,3-dioxygenase: Bra3105_11275.
- 4-Methylcatechol <=> 2-Hydroxy-5-methyl-cis,cis-muconic semialdehyde. 4-Methylcatechol + Oxygen <=> 2-Hydroxy-5-methyl-cis,cis-muconic semialdehyde (R05295, EC 1.13.11.2). Catalysed by catechol 2,3-dioxygenase: Bra3105_11275.
- Oxaloacetate + Acetyl-CoA <=> Citrate. Citrate + CoA <=> Acetyl-CoA + H2O + Oxaloacetate (R00351, EC 2.3.3.1). Catalysed by citrate synthase: Bra3105_04355, Bra3105_04750.
- Isocitrate <=> Oxalosuccinate. Isocitrate + NADP+ <=> Oxalosuccinate + NADPH + H+ (R01899, EC 1.1.1.42). Catalysed by isocitrate dehydrogenase: Bra3105_16795.
- Oxalosuccinate <=> 2-Oxoglutarate. Oxalosuccinate <=> 2-Oxoglutarate + CO2 (R00268, EC 1.1.1.42). Catalysed by isocitrate dehydrogenase: Bra3105_16795.
- 2-Oxoglutarate <=> L-Glutamate. L-Glutamate + NADP+ + H2O <=> 2-Oxoglutarate + Ammonia + NADPH + H+ (R00248, EC 1.4.1.13, 1.4.1.4). Catalysed by glutamate dehydrogenase (NADP+): gdhA (Bra3105_10565); glutamate synthase (NADPH) large chain: gltB (Bra3105_02875); glutamate synthase (NADPH) small chain: Bra3105_02870.
- 5-Oxopentanoate <=> Glutarate. 5-Oxopentanoate + NAD+ + H2O <=> Glutarate + NADH + H+ (R02401, EC 1.2.1.20). Catalysed by succinate-semialdehyde dehydrogenase / glutarate-semialdehyde dehydrogenase: Bra3105_06045, Bra3105_13020, Bra3105_13955.
- Glutaryl-CoA <=> Crotonoyl-CoA. Glutaryl-CoA + Electron-transferring flavoprotein <=> Crotonoyl-CoA + Reduced electron-transferring flavoprotein + CO2 (R02488, EC 1.3.8.6). Catalysed by glutaryl-CoA dehydrogenase: Bra3105_12665.
- L-Lysine <=> D-Lysine (R00460, EC 5.1.1.10). Catalysed by amino-acid racemase: Bra3105_10290.
- Glycine <=> L-Serine. 5,10-Methylenetetrahydrofolate + Glycine + H2O <=> Tetrahydrofolate + L-Serine (R00945, EC 2.1.2.1). Catalysed by glycine hydroxymethyltransferase: Bra3105_17075.
- D-Glycerate <=> 2-Phospho-D-glycerate. D-Glycerate + ATP <=> 2-Phospho-D-glycerate + ADP (R08572, EC 2.7.1.165). Catalysed by glycerate 2-kinase: Bra3105_17940.
- 2-Phospho-D-glycerate <=> Phosphoenolpyruvate. 2-Phospho-D-glycerate <=> Phosphoenolpyruvate + H2O (R00658, EC 4.2.1.11). Catalysed by enolase 1/2/3: eno (Bra3105_03675).
- trans-Cinnamate <=> cis-3-(3-Carboxyethenyl)-3,5-cyclohexadiene-1,2-diol. trans-Cinnamate + Oxygen + NADH + H+ <=> cis-3-(3-Carboxyethenyl)-3,5-cyclohexadiene-1,2-diol + NAD+ (R06783, EC 1.14.12.19). Catalysed by 3-phenylpropionate/trans-cinnamate dioxygenase ferredoxin reductase component: Bra3105_18195; 3-phenylpropionate/trans-cinnamate dioxygenase ferredoxin component: Bra3105_03025.
- (3S)-3-Hydroxyadipyl-CoA <=> 3-Oxoadipyl-CoA. (3S)-3-Hydroxyadipyl-CoA + NAD+ <=> 3-Oxoadipyl-CoA + NADH + H+ (R06941, EC 1.1.1.157). Catalysed by 3-hydroxybutyryl-CoA dehydrogenase: Bra3105_11665.
- Acetate <=> Acetyl-CoA. ATP + Acetate + CoA <=> AMP + Diphosphate + Acetyl-CoA (R00235, EC 6.2.1.1). Catalysed by acetyl-CoA synthetase: acs (Bra3105_04090), acs (Bra3105_14770).
- 10-Formyltetrahydrofolate <=> 5,10-Methenyltetrahydrofolate. 5,10-Methenyltetrahydrofolate + H2O <=> 10-Formyltetrahydrofolate + H+ (R01655, EC 3.5.4.9). Catalysed by methylenetetrahydrofolate dehydrogenase (NADP+) / methenyltetrahydrofolate cyclohydrolase: Bra3105_17080.
- 5,10-Methenyltetrahydrofolate <=> 5,10-Methylenetetrahydrofolate. 5,10-Methylenetetrahydrofolate + NADP+ <=> 5,10-Methenyltetrahydrofolate + NADPH (R01220, EC 1.5.1.5). Catalysed by methylenetetrahydrofolate dehydrogenase (NADP+) / methenyltetrahydrofolate cyclohydrolase: Bra3105_17080.
- Coenzyme F420-0 <=> Coenzyme F420-1. Coenzyme F420-0 + GTP + L-Glutamate <=> Coenzyme F420-1 + GDP + Orthophosphate (R09399, EC 6.3.2.31). Catalysed by dehydro coenzyme F420 reductase / coenzyme F420-0:L-glutamate ligase / coenzyme F420-1:gamma-L-glutamate ligase: cofE (Bra3105_17435).
- Coenzyme F420-1 <=> Coenzyme F420. Coenzyme F420-1 + GTP + L-Glutamate <=> Coenzyme F420 + GDP + Orthophosphate (R09400, EC 6.3.2.34). Catalysed by dehydro coenzyme F420 reductase / coenzyme F420-0:L-glutamate ligase / coenzyme F420-1:gamma-L-glutamate ligase: cofE.
- Ascorbate <=> L-Ascorbate 6-phosphate. Protein N(pi)-phospho-L-histidine + Ascorbate <=> Protein histidine + L-Ascorbate 6-phosphate (R07671, EC 2.7.1.194). Catalysed by ascorbate PTS system EIIA or EIIAB component: Bra3105_11965; ascorbate PTS system EIIC component: Bra3105_11960.
- L-Ribulose 5-phosphate <=> D-Xylulose 5-phosphate (R05850, EC 5.1.3.4). Catalysed by L-ribulose-5-phosphate 4-epimerase: Bra3105_12345.
- D-Galacturonate <=> D-Tagaturonate (R01983, EC 5.3.1.12). Catalysed by glucuronate isomerase: uxaC (Bra3105_09000).
- 3-Oxopropanoate <=> Acetyl-CoA. 3-Oxopropanoate + CoA + NAD+ <=> Acetyl-CoA + CO2 + NADH + H+ (R00705, EC 1.2.1.18, 1.2.1.27). Catalysed by malonate-semialdehyde dehydrogenase (acetylating) / methylmalonate-semialdehyde dehydrogenase: Bra3105_06970.
- 3-Oxopropanoate <=> Acetyl-CoA. 3-Oxopropanoate + CoA + NADP+ <=> Acetyl-CoA + CO2 + NADPH + H+ (R00706, EC 1.2.1.18). Catalysed by malonate-semialdehyde dehydrogenase (acetylating) / methylmalonate-semialdehyde dehydrogenase: Bra3105_06970.
- Thiosulfate <=> Tetrathionate. 2 Thiosulfate + Decylubiquinone <=> Tetrathionate + Decylubiquinol (R07177, EC 1.8.5.2). Catalysed by thiosulfate dehydrogenase (quinone) large subunit: Bra3105_14325.
- 2-Methylcitrate <=> (Z)-But-2-ene-1,2,3-tricarboxylate. 2-Methylcitrate <=> (Z)-But-2-ene-1,2,3-tricarboxylate + H2O (R04424, EC 4.2.1.79). Catalysed by 2-methylcitrate dehydratase: Bra3105_04345, Bra3105_05915.
- (S)-Malate <=> Oxaloacetate. (S)-Malate + Quinone <=> Oxaloacetate + Hydroquinone (R00361, EC 1.1.5.4). Catalysed by malate dehydrogenase (quinone): Bra3105_03945.
- Acetaldehyde <=> Acetate. Acetaldehyde + NAD+ + H2O <=> Acetate + NADH + H+ (R00710, EC 1.2.1.3). Catalysed by aldehyde dehydrogenase (NAD+): Bra3105_11990.
- Acetaldehyde <=> Acetate. Acetaldehyde + NADP+ + H2O <=> Acetate + NADPH + H+ (R00711, EC 1.2.1.-). Catalysed by aldehyde dehydrogenase: Bra3105_08770.
- Glycolate <=> Glyoxylate. Glycolate + Oxygen <=> Glyoxylate + Hydrogen peroxide (R00475, EC 1.1.3.15). Catalysed by glycolate dehydrogenase FAD-linked subunit: Bra3105_14950.
- Glycolate <=> Glyoxylate. Glycolate + Acceptor <=> Glyoxylate + Reduced acceptor (R00476, EC 1.1.99.14). Catalysed by glycolate dehydrogenase FAD-linked subunit: Bra3105_14950.
- Pyruvate <=> Phosphoenolpyruvate. ATP + Pyruvate <=> ADP + Phosphoenolpyruvate (R00200, EC 2.7.1.40). Catalysed by pyruvate kinase: pyk (Bra3105_02865).
- Dehydro coenzyme F420-0 <=> Coenzyme F420-0. Coenzyme F420-0 + FMN <=> Dehydro coenzyme F420-0 + Reduced FMN (R12720, EC 1.3.8.17). Catalysed by dehydro coenzyme F420 reductase / coenzyme F420-0:L-glutamate ligase / coenzyme F420-1:gamma-L-glutamate ligase: cofE.
